One subsystem of EMBL GEMs Streptococcus equinus AG46, a genome-scale metabolic model of Streptococcus equinus AG46: 81 reactions and 60 genes.
The model file names no subsystems; reactions are grouped by the subsystem or pathway that their identifiers have in BiGG, VMH, KEGG or MetaCyc, so a group may be only a fragment of its pathway.

- Chorismate + L-Glutamine → 4-amino-4-deoxychorismate + L-Glutamate in the cytosol. 4-amino-4-deoxychorismate synthase (EC 2.6.1.85), no gene assigned.
- 4-amino-4-deoxychorismate → 4-Aminobenzoate + H+ + Pyruvate in the cytosol. 4-aminobenzoate synthase (EC 4.1.3.38), encoded by WP_045798521.1.
- 4-Aminobenzoate + 6-hydroxymethyl-dihydropterin pyrophosphate → Dihydropteroate + Diphosphate in the cytosol. Dihydropteroate synthase (EC 2.5.1.15), encoded by WP_045797853.1.
- ATP + Dihydropteroate + L-Glutamate → ADP + 7,8-Dihydrofolate + H+ + Phosphate in the cytosol. Dihydrofolate synthase (EC 6.3.2.17), encoded by WP_045797798.1 or WP_045797852.1 or WP_045797853.1.
- 7,8-Dihydrofolate + H+ + NADPH ⇌ NADP+ + 5,6,7,8-Tetrahydrofolate in the cytosol. Dihydrofolate reductase (EC 1.5.1.3), encoded by WP_045797847.1.
- Glyceraldehyde 3-phosphate + H+ + Pyruvate → CO2 + 1-deoxy-D-xylulose 5-phosphate in the cytosol. 1-deoxy-D-xylulose 5-phosphate synthase (EC 2.2.1.7), encoded by WP_045797817.1.
- 1-deoxy-D-xylulose 5-phosphate + H+ + NADPH → 2-C-methyl-D-erythritol 4-phosphate + NADP+ in the cytosol. 1-deoxy-D-xylulose reductoisomerase (EC 1.1.1.267), no gene assigned.
- 2-C-methyl-D-erythritol 4-phosphate + CTP + H+ → 4-(cytidine 5'-diphospho)-2-C-methyl-D-erythritol + Diphosphate in the cytosol. 2-C-methyl-D-erythritol 4-phosphate cytidylyltransferase (EC 2.7.7.60), no gene assigned.
- 4-(cytidine 5'-diphospho)-2-C-methyl-D-erythritol + ATP → 2-phospho-4-(cytidine 5'-diphospho)-2-C-methyl-D-erythritol + ADP + H+ in the cytosol. 4-(cytidine 5'-diphospho)-2-C-methyl-D-erythritol kinase (EC 2.7.1.148), encoded by WP_045798334.1.
- 2-phospho-4-(cytidine 5'-diphospho)-2-C-methyl-D-erythritol → 2-C-methyl-D-erythritol 2,4-cyclodiphosphate + CMP in the cytosol. 2-C-methyl-D-erythritol 2,4-cyclodiphosphate synthase (EC 4.6.1.12), no gene assigned.
- 2-C-methyl-D-erythritol 2,4-cyclodiphosphate + NADH → 1-hydroxy-2-methyl-2-(E)-butenyl 4-diphosphate + H2O + NAD+ in the cytosol. 2C-methyl-D-erythritol 2,4 cyclodiphosphate dehydratase, no gene assigned.
- H+ + 1-hydroxy-2-methyl-2-(E)-butenyl 4-diphosphate + NADH → Dimethylallyl diphosphate + H2O + NAD+ in the cytosol. 1-hydroxy-2-methyl-2-(E)-butenyl 4-diphosphate reductase (dmpp) (EC 1.17.1.2), encoded by rpsA.
- Dimethylallyl diphosphate + Isopentenyl diphosphate → Geranyl diphosphate + Diphosphate in the cytosol. Dimethylallyltranstransferase (EC 2.5.1.1), encoded by WP_045798134.1.
- Geranyl diphosphate + Isopentenyl diphosphate → Farnesyl diphosphate + Diphosphate in the cytosol. Geranyltranstransferase (EC 2.5.1.10), encoded by WP_045798134.1.
- Farnesyl diphosphate + 5 Isopentenyl diphosphate → All-trans-Octaprenyl diphosphate + 5 Diphosphate in the cytosol. Octaprenyl pyrophosphate synthase (EC 2.5.1.90), no gene assigned.
- 1,4-Dihydroxy-2-naphthoate + H+ + All-trans-Octaprenyl diphosphate → 2-Demethylmenaquinol 8 + CO2 + Diphosphate in the cytosol. 1,4-dihydroxy-2-naphthoate octaprenyltransferase (EC 2.5.1.74), no gene assigned.
- 2-Demethylmenaquinol 8 + S-Adenosyl-L-methionine → S-Adenosyl-L-homocysteine + H+ + Menaquinol 8 in the cytosol. S-adenosylmethione:2-demthylmenaquinole methyltransferase (menaquinone 8) (EC 2.1.1.163), no gene assigned.
- Farnesyl diphosphate + 8 Isopentenyl diphosphate → 8 Diphosphate + Undecaprenyl diphosphate in the cytosol. Undecaprenyl diphosphate synthase (EC 2.5.1, 2.5.1.31, 2.5.1.), encoded by WP_045798244.1.
- Isopentenyl diphosphate ⇌ Dimethylallyl diphosphate in the cytosol. Isopentenyl-diphosphate D-isomerase (EC 5.3.3.2), encoded by WP_045797843.1.
- H+ + 1-hydroxy-2-methyl-2-(E)-butenyl 4-diphosphate + NADH → H2O + Isopentenyl diphosphate + NAD+ in the cytosol. 1-hydroxy-2-methyl-2-(E)-butenyl 4-diphosphate reductase (ipdp) (EC 1.17.1.2), encoded by rpsA.
- L-Aspartate + H+ → Beta-Alanine + CO2 in the cytosol. Aspartate 1-decarboxylase (EC 4.1.1.15), encoded by WP_024344560.1.
- Beta-Alanine + ATP + (R)-Pantoate → AMP + H+ + (R)-Pantothenate + Diphosphate in the cytosol. Pantothenate synthase (EC 6.3.2.1), encoded by WP_045798274.1.
- ATP + (R)-Pantothenate → D-4'-Phosphopantothenate + ADP + H+ in the cytosol. Pantothenate kinase (EC 2.7.1.33), encoded by WP_045797900.1.
- D-4'-Phosphopantothenate + CTP + L-Cysteine → N-((R)-4-Phosphopantothenoyl)-L-cysteine + CMP + H+ + Diphosphate in the cytosol. Phosphopantothenate-cysteine ligase (EC 6.3.2.5), encoded by WP_045797907.1 or WP_045797908.1.
- N-((R)-4-Phosphopantothenoyl)-L-cysteine + H+ → CO2 + Pantetheine 4'-phosphate in the cytosol. Phosphopantothenoylcysteine decarboxylase (EC 4.1.1.36), encoded by WP_045797907.1 or WP_045797908.1.
- ATP + H+ + Pantetheine 4'-phosphate → Dephospho-CoA + Diphosphate in the cytosol. Pantetheine-phosphate adenylyltransferase (EC 2.7.7.3), encoded by WP_021141823.1.
- ATP + Dephospho-CoA → ADP + CoA + H+ in the cytosol. Dephospho-CoA kinase (EC 2.7.1.24), encoded by WP_045797809.1 or WP_099046260.1.
- L-Aspartate + Ubiquinone-8 → H+ + Iminoaspartate + Ubiquinol-8 in the cytosol. L-aspartate oxidase, no gene assigned.
- Dihydroxyacetone phosphate + Iminoaspartate → 2 H2O + Phosphate + Quinolinate in the cytosol. Quinolinate synthase (EC 2.5.1.72), encoded by WP_045798464.1.
- 2 H+ + 5-Phospho-alpha-D-ribose 1-diphosphate + Quinolinate → CO2 + Nicotinate D-ribonucleotide + Diphosphate in the cytosol. Nicotinate-nucleotide diphosphorylase (carboxylating) (EC 2.4.2.19), encoded by nadC.
- Dethiobiotin + 2 Sulfur ⇌ Biotin + Hydrogen sulfide in the cytosol. Biotin synthase (EC 2.8.1.6), no gene assigned.
- D-Ribulose 5-phosphate → 3,4-dihydroxy-2-butanone 4-phosphate + Formate + H+ in the cytosol. 3,4-Dihydroxy-2-butanone-4-phosphate synthase (EC 4.1.99.12), encoded by WP_045798098.1.
- 4-(1-D-Ribitylamino)-5-aminouracil + 3,4-dihydroxy-2-butanone 4-phosphate → 6,7-Dimethyl-8-(1-D-ribityl)lumazine + 2 H2O + Phosphate in the cytosol. Riboflavin synthase (EC 2.5.1.78), encoded by WP_045798097.1 and WP_045798099.1.
- 2 6,7-Dimethyl-8-(1-D-ribityl)lumazine → 4-(1-D-Ribitylamino)-5-aminouracil + Riboflavin in the cytosol. Riboflavin synthase (EC 2.5.1.9), encoded by WP_045798097.1 or WP_045798099.1 or (WP_045798097.1 and WP_045798099.1).
- ATP + Riboflavin → ADP + FMN + H+ in the cytosol. Riboflavin kinase (EC 2.7.1.26), encoded by WP_045797888.1.
- ATP + FMN + H+ → FAD + Diphosphate in the cytosol. FMN adenylyltransferase (EC 2.7.7.2), encoded by WP_045797888.1.
- Oxidized glutathione + H+ + NADPH ⇌ 2 Reduced glutathione + NADP+ in the cytosol. Glutathione oxidoreductase (EC 1.8.1.7), encoded by WP_045797672.1 or WP_045797893.1.
- GTP + H2O → 2-Amino-4-hydroxy-6-(erythro-1,2,3-trihydroxypropyl)dihydropteridine triphosphate + Formate + H+ in the cytosol. GTP cyclohydrolase I (EC 3.5.4.16), encoded by queF.
- 2-Amino-4-hydroxy-6-(erythro-1,2,3-trihydroxypropyl)dihydropteridine triphosphate + H2O → Dihydroneopterin monophosphate + H+ + Diphosphate in the cytosol. Dihydroneopterin triphosphate pyrophosphatase (EC 3.6.1.67), encoded by ACN0NP_RS08325 or WP_024343857.1 or WP_027967940.1 or WP_045797688.1.
- Dihydroneopterin monophosphate + H2O → Dihydroneopterin + Phosphate in the cytosol. Dihydroneopterin monophosphate dephosphorylase (EC 3.6.1.-), encoded by WP_027967940.1.
- Dihydroneopterin ⇌ 6-hydroxymethyl dihydropterin + Glycolaldehyde in the cytosol. Dihydroneopterin aldolase reversible (EC 4.1.2.25), encoded by WP_045797854.1 or WP_045798289.1.
- 6-hydroxymethyl dihydropterin + ATP → 6-hydroxymethyl-dihydropterin pyrophosphate + AMP + H+ in the cytosol. 6-hydroxymethyl-dihydropterin pyrophosphokinase (EC 2.7.6.3), encoded by WP_045797855.1.
- GTP + 3 H2O → 2,5-Diamino-6-(ribosylamino)-4-(3H)-pyrimidinone 5'-phosphate + Formate + 2 H+ + Diphosphate in the cytosol. GTP cyclohydrolase II (25drapp) (EC 3.5.4.25), encoded by WP_045798098.1.
- 2,5-Diamino-6-(ribosylamino)-4-(3H)-pyrimidinone 5'-phosphate + H+ + H2O → 5-Amino-6-(5'-phosphoribosylamino)uracil + Ammonium in the cytosol. Diaminohydroxyphosphoribosylaminopryrimidine deaminase (25drapp) (EC 3.5.4.26), no gene assigned.
- 5-Amino-6-(5'-phosphoribosylamino)uracil + H+ + NADPH → 5-Amino-6-(5'-phosphoribitylamino)uracil + NADP+ in the cytosol. 5-amino-6-(5-phosphoribosylamino)uracil reductase (EC 1.1.1.193), encoded by WP_045798100.1.
- 5-Amino-6-(5'-phosphoribitylamino)uracil + H2O → 4-(1-D-Ribitylamino)-5-aminouracil + Phosphate in the cytosol. Pyrimidine phosphatase (EC 3.1.3.-), no gene assigned.
- ATP + GTP → AMP + Guanosine 3'-diphosphate 5'-triphosphate + H+ in the cytosol. GTP diphosphokinase (EC 2.7.6.5), encoded by WP_021141555.1 or WP_021142208.1.
- Guanosine 3'-diphosphate 5'-triphosphate + H2O → GTP + Diphosphate in the cytosol. Guanosine 3'-diphosphate 5'-triphosphate 3'-diphosphatase (EC 3.1.7.2), no gene assigned.
- 4-Methyl-5-(2-hydroxyethyl)-thiazole + ATP → 4-Methyl-5-(2-phosphoethyl)-thiazole + ADP + H+ in the cytosol. Hydroxyethylthiazole kinase (EC 2.7.1.50), encoded by WP_045797880.1.
- 2-Methyl-4-amino-5-hydroxymethylpyrimidine diphosphate + 4-Methyl-5-(2-phosphoethyl)-thiazole + H+ → Diphosphate + Thiamin monophosphate in the cytosol. Thiamine-phosphate diphosphorylase (EC 2.5.1.3), encoded by WP_045797881.1.
- ATP + Thiamin monophosphate → ADP + Thiamine diphosphate in the cytosol. Thiamine-phosphate kinase (EC 2.7.4.16), no gene assigned.
- H2O + Thiamine diphosphate → H+ + Phosphate + Thiamin monophosphate in the cytosol. Thiamin pyrophosphatase (EC 3.6.1.15), encoded by WP_024343857.1.
- 4-Amino-5-hydroxymethyl-2-methylpyrimidine + ATP → 4-Amino-2-methyl-5-phosphomethylpyrimidine + ADP + H+ in the cytosol. Hydroxymethylpyrimidine kinase (ATP) (EC 2.7.1.49), encoded by WP_033152081.1.
- 4-Amino-2-methyl-5-phosphomethylpyrimidine + ATP → 2-Methyl-4-amino-5-hydroxymethylpyrimidine diphosphate + ADP in the cytosol. Phosphomethylpyrimidine kinase (EC 2.7.4.7), encoded by WP_033152081.1 or WP_045797879.1.
- 2-Methyl-4-amino-5-hydroxymethylpyrimidine diphosphate + H2O → 4-Amino-2-methyl-5-phosphomethylpyrimidine + H+ + Phosphate in the cytosol. 2-Methyl-4-amino-5-hydroxymethylpyrimidine diphosphatase, encoded by yidA or WP_024343857.1.
- 3-Methyl-2-oxobutanoate + H2O + 5,10-Methylenetetrahydrofolate → 2-Dehydropantoate + 5,6,7,8-Tetrahydrofolate in the cytosol. 3-methyl-2-oxobutanoate hydroxymethyltransferase (EC 2.1.2.11), encoded by WP_045798273.1.
- 2-Dehydropantoate + H+ + NADPH → NADP+ + (R)-Pantoate in the cytosol. 2-dehydropantoate 2-reductase (EC 1.1.1.169), no gene assigned.
- H2O + NAD+ → AMP + 2 H+ + NMN in the cytosol. NAD diphosphatase (EC 3.6.1.9), encoded by WP_045797677.1 or WP_045798080.1.
- ATP + H+ + NMN → NAD+ + Diphosphate in the cytosol. Nicotinamide-nucleotide adenylyltransferase (EC 2.7.7.18), encoded by WP_021143041.1.
- ATP + NAD+ → ADP + H+ + NADP+ in the cytosol. NAD kinase (EC 2.7.1.23), encoded by WP_033152509.1.
- H2O + NADP+ → NAD+ + Phosphate in the cytosol. NADP phosphatase (EC 3.1.3.-), no gene assigned.
- ATP + Deamino-NAD+ + Ammonium → AMP + H+ + NAD+ + Diphosphate in the cytosol. NAD synthase (nh3) (EC 6.3.1.5), encoded by mnmA or WP_045798187.1.
- O-Succinylbenzoyl-CoA → CoA + 1,4-Dihydroxy-2-naphthoate in the cytosol. Naphthoate synthase (EC 4.1.3.36), no gene assigned.
- ATP + H+ + Octanoate (n-C8:0) → AMP + Octanoate (protein bound) + Diphosphate in the cytosol. Octanoate non-lipoylated apo domain ligase, encoded by WP_045798048.1.
- [4Fe-4S] iron-sulfur cluster + 2 S-Adenosyl-L-methionine + H+ + NAD+ + Octanoate (protein bound) → [2Fe-2S] iron-sulfur cluster + 2 5'-Deoxyadenosine + 2 Fe2+ + Lipoate (protein bound) + 2 L-Methionine + NADH in the cytosol. Lipoate synthase, no gene assigned.
- [2Fe-2S] iron-sulfur cluster + S-Adenosyl-L-methionine + Dethiobiotin → [2Fe-1S] desulfurated iron-sulfur cluster + Biotin + 5'-Deoxyadenosine + H+ + L-Methionine in the cytosol. Biotin synthase, no gene assigned.
- [2Fe-1S] desulfurated iron-sulfur cluster + IscS with bound sulfur + IscU scaffold protein → 4 H+ + IscS sulfur acceptor protein + IscU with bound [2Fe-2S] cluster in the cytosol. ISC [2Fe-2S] regeneration, encoded by (WP_024343899.1 and WP_045798224.1) or (WP_045797974.1 and WP_045798224.1).
- L-Cysteine + IscS sulfur acceptor protein → L-Alanine + IscS with bound sulfur in the cytosol. ISC Cysteine desulfuration, encoded by WP_024343899.1 or WP_045797974.1.
- L-Alanine + Pyridoxal 5'-phosphate → Pyridoxamine 5'-phosphate + Pyruvate in the cytosol. Alanine transaminase, encoded by WP_045797963.1.
- H2O + Pyridoxamine 5'-phosphate → Phosphate + Pyridoxamine in the cytosol. Hypothetical enyme (EC 3.1.3.74), encoded by ACN0NP_RS01495.
- H2O + O2 + Pyridoxamine 5'-phosphate → Hydrogen peroxide + Ammonium + Pyridoxal 5'-phosphate in the cytosol. Pyridoxamine 5'-phosphate oxidase (EC 1.4.3.5), no gene assigned.
- D-Alanine + Pyridoxal 5'-phosphate → Pyridoxamine 5'-phosphate + Pyruvate in the cytosol. D-alanine transaminase, encoded by WP_045797963.1.
- FADH2 + 2 Fe2+ + 2 IscS with bound sulfur + IscU with bound [2Fe-2S] cluster → FAD + 6 H+ + 2 IscS sulfur acceptor protein + IscU with two bound [2Fe-2S] clusters in the cytosol. ISC [2Fe-2S] Synthesis II, encoded by (WP_024343899.1 and WP_045798224.1) or (WP_045797974.1 and WP_045798224.1).
- FADH2 + 2 H+ + IscU with two bound [2Fe-2S] clusters → FAD + IscU with bound [4Fe-4S] cluster in the cytosol. ISC [4Fe-4S] Reduction, encoded by WP_045798224.1 or (WP_024343899.1 and WP_045798224.1) or (WP_045797974.1 and WP_045798224.1).
- 4 H+ + IscU with bound [4Fe-4S] cluster → [4Fe-4S] iron-sulfur cluster + IscU scaffold protein in the cytosol. ISC [4Fe-4S] Transfer, encoded by (WP_024343899.1 and WP_045798224.1) or (WP_045797974.1 and WP_045798224.1).
- 5'-Deoxyadenosine + H2O → 5'-deoxyribose + Adenine in the cytosol. 5'-deoxyadenosine nuclosidase, encoded by WP_039691612.1.
- ATP + Pyridoxal → ADP + H+ + Pyridoxal 5'-phosphate in the cytosol. Pyridoxal kinase (EC 2.7.1.35), no gene assigned.
- 4-Hydroxy-L-threonine + ATP → ADP + H+ + O-Phospho-4-hydroxy-L-threonine in the cytosol. 4-Hydroxy-L-threonine kinase (EC 2.7.1), no gene assigned.
- H2O + O-Phospho-4-hydroxy-L-threonine → 4-Hydroxy-L-threonine + Phosphate in the cytosol. 4-Hydroxy-L-threonine synthase (EC 4.2.3.1), encoded by WP_045798336.1.
- H2O + Pyridoxine 5'-phosphate → Phosphate + Pyridoxine in the cytosol. Pyridoxine 5-phosphate phosphatase (EC 3.1.3.74), encoded by ACN0NP_RS01495 or WP_039697668.1 or WP_045798491.1.
- ATP + Pyridoxine → ADP + H+ + Pyridoxine 5'-phosphate in the cytosol. Pyridoxine kinase (EC 2.7.1.35), no gene assigned.

Subsystem: Cofactor and Prosthetic Group Biosynthesis